Viral life cycle - HIV-1 - Rhodococcus sp. D-6
KEGG pathway rhox03250
Organism: Rhodococcus sp. D-6 (Prokaryotes > Bacteria > Actinomycetota > Rhodococcus)
Derived from the reference map by orthology, which does not show that the pathway is active here.
Class: Genetic Information Processing > Information processing in viruses

## Genes
- RBB84_21235: peptidylprolyl isomerase [K03767; EC 5.2.1.8]
